Alanine, aspartate and glutamate metabolism in an organism or community that the file does not name
Subsystem of GCF_003149285.1 (pascalaldo/bigg_models_data), a genome-scale metabolic model of an organism or community that the file does not name. It holds 3 reactions and 1 gene.
The model file names no subsystems; reactions are grouped by the subsystem or pathway that their identifiers have in BiGG, VMH, KEGG or MetaCyc, so a group may be only a fragment of its pathway.

reaction | equation | compartment | EC | gene rule | PMID
3-Aminopropanoate 2-oxoglutarate aminotransferase | 2-Oxoglutarate + Beta-Alanine ⇌ L-Glutamate + Malonate semialdehyde | cytosol | - | - | -
MSADC | H+ + Malonate semialdehyde ⇌ Acetaldehyde + CO2 | cytosol | - | - | -
Serine-pyruvate aminotransferase | Pyruvate + L-Serine → L-Alanine + Hydroxypyruvate | cytosol | 2.6.1.51 | CLOINNGCF_003149285_14705 | -